# Cardiolipin Biosynthesis CL(10:0/14:0/16:1(11Z)/24:0) (SMP0003307, PW004105)

Organism: Saccharomyces cerevisiae
Category: Metabolite Pathway / Metabolic

## Summary
The biosynthesis of cardiolipin (CL) begins in the endoplasmic reticulum. Glycerone phosphate interacts with an NADPH resulting in the release of NADP and glycerol 3-phosphate. Glycerol 3-phosphate reacts with glycerol-3-phosphate O-acyltransferase resulting in the release of 1-acyl-sn-glycerol 3-phosphate (lysophosphatidic acid or LysoPA). The resulting compound reacts with an acyl-CoA via lysophosphatidate acyltransferase, resulting in the release of a phosphatidic acid (PA or 1,2-diacyl-sn-glycerol 3-phosphate). Phosphatidic acid is transported to the mitochondrial outer membrane. Once in, it gets transported into the mitochondrial inner membrane. The phosphatidic acid reacts with cytidine triphosphate through a phosphatidate cytidyltransferase resulting in the release of a CDP-diacylglycerol (CDP-DG). The resulting compound reacts with a glycerol 3-phosphate through a CDP-diacylglycerol-glycerol-3-phosphate 3-phosphatidyltransferase resulting in the release of cytidine monophosphate and phosphatidylglycerophosphate (PGP). PGP reacts with phosphatidylglycerophosphatase GEP4 resulting in the release of phosphatidylglycerol (PG). PG reacts with a CDP-DG through a cardiolipin synthase resulting in the release of CL and cytidine monophosphate. Cardiolipin remodelling begins with the removal of an acyl chain to form 1-monolysocardiolipin (1-MLCL) via the lipase Cld1p. This is followed by the enzyme Taz1p transferring an acyl chain from a phospholipid (e.g. phosphatidylcholine) to reform cardiolipin.

## Steps
1. Hydrogen Ion + Glycerone phosphate + NADPH => NADP + Glycerol 3-phosphate
2. (2E)-Hexadecenoyl-CoA + Glycerol 3-phosphate => Coenzyme A + 1-palmitoylglycerol 3-phosphate; catalysed by Glycerol-3-phosphate O-acyltransferase (GPT2, SCT1)
3. Palmityl-CoA + 1-palmitoylglycerol 3-phosphate => Coenzyme A + PA(10:0/14:0); catalysed by oleoyl-CoA: lysophosphatidate acyltransferase (LOA1, ALE1, TGL4, SLC1, TGL5)
4. Transport: PA(10:0/14:0) [Mitochondrial Outer Membrane] => PA(10:0/14:0) [Inner Membrane]; transporter: Ups1/Mdm35p heterodimer (UPS1, MDM35)
5. Transport: PA(10:0/14:0) [Endoplasmic Reticulum] => PA(10:0/14:0) [Mitochondrial Outer Membrane]; transporter: ERMES COMPLEX (MMM1, MDM12, MDM10, MDM34)
6. PA(10:0/14:0) + Cytidine triphosphate + Hydrogen Ion => CDP-DG(10:0/14:0) + Pyrophosphate; catalysed by Phosphatidate cytidylyltransferase (CDS1, TAM41); EC 2.7.7.41
7. CDP-DG(10:0/14:0) + Glycerol 3-phosphate => Cytidine monophosphate + PGP(16:0/16:0) + Hydrogen Ion; catalysed by CDP-diacylglycerol--glycerol-3-phosphate 3-phosphatidyltransferase (PGS1); EC 2.7.8.5
8. Water + PGP(16:0/16:0) => PG(16:0/16:0) + Phosphate; catalysed by Phosphatidylglycerophosphatase GEP4, mitochondrial (GEP4); EC 3.1.3.27
9. CDP-DG(16:1(11Z)/24:0) + PG(16:0/16:0) => Cytidine monophosphate + Hydrogen Ion + CL(10:0/14:0/16:1(11Z)/24:0); catalysed by Cardiolipin synthase (CMP-forming) (CRD1); EC 2.7.8.41
10. CL(10:0/14:0/16:1(11Z)/24:0) => CL(10:0/14:0/16:1(11Z)/24:0) (the change is not specified)
11. CL(10:0/14:0/16:1(11Z)/24:0) => 1-MLCL(0:0/16:0/16:0/16:0); catalysed by lipase Cldp1 (CENPK1137D_3078)
12. 1-MLCL(0:0/16:0/16:0/16:0) => 2-MLCL(16:0/16:0/16:0/0:0)
13. 2-MLCL(16:0/16:0/16:0/0:0) => 2-MLCL(16:0/16:0/16:0/0:0) (the change is not specified)
14. 2-MLCL(16:0/16:0/16:0/0:0) => CL(10:0/14:0/16:1(11Z)/24:0); catalysed by transacylase Taz1p (CENPK1137D_1833)

## Proteins
Glycerol-3-phosphate O-acyltransferase 2 (GPT2, P36148); Glycerol-3-phosphate O-acyltransferase 1 (SCT1, P32784); acyl-CoA:lyso-phospholipid acyltransferase (ALE1, Q08548); Probable 1-acyl-sn-glycerol-3-phosphate acyltransferase (SLC1, P33333); Lipase 4 (TGL4, P36165); Lysophosphatidic acid:oleoyl-CoA acyltransferase 1 (LOA1, Q06508); Lipase 5 (TGL5, Q12043); CDP-diacylglycerol--glycerol-3-phosphate 3-phosphatidyltransferase (PGS1, P25578); Phosphatidate cytidylyltransferase, mitochondrial (TAM41, P53230); Phosphatidylglycerophosphatase GEP4, mitochondrial (GEP4, P38812); Protein UPS1, mitochondrial (UPS1, Q05776); Mitochondrial distribution and morphology protein 34 (MDM34, P53083); Phosphatidate cytidylyltransferase (CDS1, P38221); Mitochondrial distribution and morphology protein 35 (MDM35, O60200); Maintenance of mitochondrial morphology protein 1 (MMM1, P41800); Mitochondrial distribution and morphology protein 10 (MDM10, P18409); Mitochondrial distribution and morphology protein 12 (MDM12, Q92328); Cardiolipin synthase (CMP-forming) (CRD1, Q07560); lipase Cldp1 (CENPK1137D_3078, N1P9W4); transacylase Taz1p (CENPK1137D_1833, N1NWI7)

## Metabolites
(2E)-Hexadecenoyl-CoA; 1-MLCL(0:0/16:0/16:0/16:0); 1-palmitoylglycerol 3-phosphate; 2-MLCL(16:0/16:0/16:0/0:0); CDP-DG(10:0/14:0); CDP-DG(16:1(11Z)/24:0); CL(10:0/14:0/16:1(11Z)/24:0); Coenzyme A; Cytidine monophosphate; Cytidine triphosphate; Glycerol 3-phosphate; Glycerone phosphate; Hydrogen Ion; NADP; NADPH; PA(10:0/14:0); PG(16:0/16:0); PGP(16:0/16:0); Palmityl-CoA; Phosphate; Pyrophosphate; Water

## References
PMID 8196651, PMID 7961476, PMID 15210723, PMID 7476212, PMID 8789261, PMID 9169874, PMID 11544256, PMID 8196765, PMID 24374639, PMID 7608137, PMID 1332308, PMID 8972579, PMID 8203164